One subsystem of Staphylococcus_aureus_subsp._aureus_N315_SEED_model (yw595/SEED), a genome-scale metabolic model of Staphylococcus aureus subsp. aureus N315: 3 reactions and 3 genes.
The model file names no subsystems; reactions are grouped by the subsystem or pathway that their identifiers have in BiGG, VMH, KEGG or MetaCyc, so a group may be only a fragment of its pathway.

reaction | equation | compartment | EC | gene rule | PMID
acetaldehyde:NAD+ oxidoreductase (CoA-acetylating) | NAD + CoA + Acetaldehyde <=> NADH + Acetyl-CoA + H+ | cytosol | 1.2.1.10 | peg.146 | -
N-Benzoylglycine amidohydrolase | H2O + Hippurate <=> Glycine + Benzoate | cytosol | 3.5.1.32 | peg.1273 | -
L-Phenylalanine:2-oxoglutarate aminotransferase | 2-Oxoglutarate + L-Phenylalanine <=> L-Glutamate + Phenylpyruvate | cytosol | 2.6.1.1, 2.6.1.9 | peg.695orpeg.2557 | -

Genes: peg.146, peg.1273, peg.695orpeg.2557

Subsystem: Phenylalanine metabolism